One subsystem of MIT1002_MajorityRule_SEED_model (C-CoMP-STC/GEM-mit1002), a genome-scale metabolic model of Alteromonas macleodii: 3 reactions and 2 genes.
The model file names no subsystems; reactions are grouped by the subsystem or pathway that their identifiers have in BiGG, VMH, KEGG or MetaCyc, so a group may be only a fragment of its pathway.

- NADP + 3-Hydroxy-octanoyl-ACPs ⇌ NADPH + H+ + 3-oxooctanoyl-acp in the cytosol_0. 3-oxo-octanoyl-[acyl-carrier protein] reductase (EC 1.1.1.100), encoded by MIT1002_01601 or MIT1002_02505.
- NADPH + H+ + Acetoacetyl-ACP ⇌ NADP + Beta-3-hydroxybutyryl-ACPs in the cytosol_0. acetoacetyl-[acyl-carrier protein] reductase (EC 1.1.1.100), encoded by MIT1002_02505 or MIT1002_01601.
- NADP + O-(S-3R-hydroxyhexadecanoylpantetheine-4'-phosphoryl)-L-serine residue ⇌ NADPH + H+ + 3-oxohexadecanoyl-acp in the cytosol_0. 3-oxo-palmitoyl-[acyl-carrier protein] reductase (EC 1.1.1.100), encoded by MIT1002_02505 or MIT1002_01601.

Genes: MIT1002_01601, MIT1002_02505

Subsystem: superpathway of fatty acid biosynthesis II (plant)